Galactose metabolism in [Brachyspira] sp. CAG:484 (metagenomic species pangenome msp_0328)
Subsystem of Gut microbiome atlas model msp_0328, a genome-scale metabolic model of [Brachyspira] sp. CAG:484 (metagenomic species pangenome msp_0328). It holds 7 reactions.
The model file names no subsystems; reactions are grouped by the subsystem or pathway that their identifiers have in BiGG, VMH, KEGG or MetaCyc, so a group may be only a fragment of its pathway.

- UDP-glucose <-> UDP-galactose in the cytosol. UDPglucose 4-epimerase (EC 5.1.3.2), no gene assigned.
- UDP-galactose <-> UDP-D-galacto-1,4-furanose in the cytosol. UDP-D-galactopyranose furanomutase (EC 5.4.99.9), no gene assigned.
- UDP-glucose + D-Galactose 1-phosphate <-> UDP-galactose + Glucose-1-phosphate in the cytosol. UDPglucose:alpha-D-galactose-1-phosphate uridylyltransferase (EC 2.7.7.12), no gene assigned.
- H2O + Sucrose -> D-Glucose + D-Fructose in the cytosol. alpha-D-Glucoside glucohydrolase (EC 3.2.1.20, 3.2.1.26, 3.2.1.48), no gene assigned.
- ATP + Galactose -> ADP + D-Galactose 1-phosphate in the cytosol. ATP:D-galactose 1-phosphotransferase (EC 2.7.1.6), no gene assigned.
- ATP + 2-Dehydro-3-deoxy-D-galactonate -> ADP + 2-Dehydro-3-deoxy-D-galactonate 6-phosphate in the cytosol. ATP:2-dehydro-3-deoxy-galactonokinase (EC 2.7.1.58), no gene assigned.
- H+ + D-Chondrosamine + Protein N-pros-phosphohistidine -> D-Galactosamine 6-phosphate + Protein histidine in the cytosol. Protein-N(pai)-phosphohistidine:D-Galactosamine (EC 2.7.1.69), no gene assigned.